# Exopolysaccharide biosynthesis - Hydrogenophaga sp. ANAO-22
KEGG pathway hyda00543
Organism: Hydrogenophaga sp. ANAO-22 (Prokaryotes > Bacteria > Betaproteobacteria > Hydrogenophaga)
Genes are placed on KEGG's reference pathway by orthology. The organism may not use every step.
Class: Metabolism > Glycan biosynthesis and metabolism

Extracellular polysaccharides or exopolysaccharides (EPS) are diverse macromolecules synthesized by microorganisms and secreted into the surrounding environment. Major parts of biofilms for bacterial communities are formed by exopolysaccharides, such as colonic acid, alginate, Psl polysaccharide, poly-N-acetyl-glucosamine and vibrio polysaccharide. Other examples of EPSs include amylovoran and stewartan in plant-pathogenic bacteria, as well as industrially used xanthan.

Genes:
  ABSY19_07755: glycosyltransferase WbuB [K03208]
  ABSY19_15460: glycosyltransferase WbuB [K03208]
  ABSY19_07745: putative colanic acid biosynthesis acetyltransferase [K03818; EC 2.3.1.-]
  ABSY19_15480: putative colanic acid biosynthesis acetyltransferase [K03818; EC 2.3.1.-]
  epsC (ABSY19_02420): (GenBank) serine O-acetyltransferase EpsC [K00640; EC 2.3.1.30]
  cysE (ABSY19_23845): (GenBank) serine O-acetyltransferase [K00640; EC 2.3.1.30]
